Cardiolipin Biosynthesis CL(a-13:0/15:0/a-15:0/21:0) (SMP0311268)

Organism: Mus musculus
Category: Metabolite Pathway / Metabolic

Reactions among these elements
1. Dihydroxyacetone phosphate + NADH => Glycerol 3-phosphate + NAD; enzyme: Glycerol-3-phosphate dehydrogenase [NAD(+)], cytoplasmic (Gpd1)
2. Anteisotridecanoyl-CoA + Glycerol 3-phosphate => Coenzyme A + LysoPA(a-13:0/0:0); enzyme: Glycerol-3-phosphate acyltransferase

Proteins
Glycerol-3-phosphate dehydrogenase [NAD(+)], cytoplasmic (Gpd1, P13707); Glycerol-3-phosphate dehydrogenase [NAD(+)], cytoplasmic (Gpd1, Q5DTS5); 1-Acyl-sn-glycerol-3-phosphate acyltransferase epsilon (Agpat5, Q9D1E8); 1-acyl-sn-glycerol-3-phosphate acyltransferase epsilon (Agpat5, Q8CGN6); Phosphatidate cytidylyltransferase 2 (Cds2, Q99L43); Phosphatidate cytidylyltransferase 2 (Cds2, Q6NSU1); CDP-diacylglycerol--glycerol-3-phosphate 3-phosphatidyltransferase, mitochondrial (Pgs1, Q8BHF7); CDP-diacylglycerol--glycerol-3-phosphate 3-phosphatidyltransferase, mitochondrial (Pgs1, Q8R4R7); Phosphatidylglycerophosphatase and protein-tyrosine phosphatase 1 (Ptpmt1, Q66GT5); Phosphatidylglycerophosphatase and protein-tyrosine phosphatase 1 (Ptpmt1, Q9D622); Glycerol-3-phosphate acyltransferase; Cardiolipin synthase

Genes in the diagram
Gpam, Crls1

Metabolites
Anteisotridecanoyl-CoA; Coenzyme A; Cytidine monophosphate; Cytidine triphosphate; Dihydroxyacetone phosphate; Glycerol 3-phosphate; Hydrogen Ion; LysoPA(a-13:0/0:0); NAD; NADH; Pentadecanoyl-CoA; PG(16:0/16:0); Phosphate; Pyrophosphate; Water

Description
Cardiolipin (CL) is an important component of the inner mitochondrial membrane where it constitutes about 20% of the total lipid composition. It is essential for the optimal function of numerous enzymes that are involved in mitochondrial energy metabolism (Wikipedia). Cardiolipin biosynthesis occurs mainly in the mitochondria, but there also exists an alternative synthesis route for CDP-diacylglycerol that takes place in the endoplasmic reticulum. This second route may supplement this pathway. All membrane-localized enzymes are coloured dark green in the image. First, dihydroxyacetone phosphate (or glycerone phosphate) from glycolysis is used by the cytosolic enzyme glycerol-3-phosphate dehydrogenase [NAD(+)] to synthesize sn-glycerol 3-phosphate. Second, the mitochondrial outer membrane enzyme glycerol-3-phosphate acyltransferase esterifies an acyl-group to the sn-1 position of sn-glycerol 3-phosphate to form 1-acyl-sn-glycerol 3-phosphate (lysophosphatidic acid or LPA). Third, the enzyme 1-acyl-sn-glycerol-3-phosphate acyltransferase converts LPA into phosphatidic acid (PA or 1,2-diacyl-sn-glycerol 3-phosphate) by esterifying an acyl-group to the sn-2 position of the glycerol backbone. PA is then transferred to the inner mitochondrial membrane to continue cardiolipin synthesis. Fourth, magnesium-dependent phosphatidate cytidylyltransferase catalyzes the conversion of PA into CDP-diacylglycerol. Fifth, CDP-diacylglycerol--glycerol-3-phosphate 3-phosphatidyltransferase synthesizes phosphatidylglycerophosphate (PGP). Sixth, phosphatidylglycerophosphatase and protein-tyrosine phosphatase dephosphorylates PGP to form phosphatidylglycerol (PG). Last, cardiolipin synthase catalyzes the synthesis of cardiolipin by transferring a phosphatidyl group from a second CDP-diacylglycerol to PG. It requires a divalent metal cation cofactor.

References
PMID 3027100, PMID 3755721, PMID 3015943, PMID 1721057, PMID 16682971, PMID 16141072